AGORA2 Enterococcus faecalis OG1RF ATCC 47077: Aminosugar metabolism
Organism: Enterococcus faecalis OG1RF ATCC 47077
13 reactions and 17 genes.

reaction | equation | compartment | EC | gene rule | PMID
AHEXASE3: Hexosaminidase | N,N-diacetylchitobiose + H2O ⇌ 2 N-acetyl-D-glucosamine | cytosol | 3.2.1.52 | 474186.10.peg.104 | -
ACGAMK: N-Acetylglucosamine Kinase | N-acetyl-D-glucosamine + ATP → N-acetyl-D-glucosamine 6-phosphate(2-) + ADP + H+ | cytosol | 2.7.1.59 | - | -
AGDC: N-Acetylglucosamine-6-Phosphate Deacetylase | N-acetyl-D-glucosamine 6-phosphate(2-) + H2O → Acetate + D-Glucosamine 6-phosphate | cytosol | 3.5.1.25 | 474186.10.peg.2287 or 474186.10.peg.2288 or 474186.10.peg.1066 | -
G6PDA: Glucosamine-6-Phosphate Deaminase | D-Glucosamine 6-phosphate + H2O → D-Fructose 6-phosphate + Ammonium | cytosol | 3.5.99.6 | 474186.10.peg.331 or 474186.10.peg.346 | -
GF6PTA: Glutamine-Fructose-6-Phosphate Transaminase | D-Fructose 6-phosphate + L-glutamine → D-Glucosamine 6-phosphate + L-glutamate | cytosol | 2.6.1.16 | 474186.5.1643.peg | -
AMANAPEr: N-acetylmannosamine 6-phosphate epimerase | N-acetyl-D-mannosamine 6-phosphate(2-) ⇌ N-acetyl-D-glucosamine 6-phosphate(2-) | cytosol | 5.1.3.9 | 474186.10.peg.61 | -
UAGDP: UDP-N-Acetylglucosamine Diphosphorylase | N-Acetyl-D-glucosamine 1-phosphate + H+ + UTP → Diphosphate + UDP-N-acetyl-alpha-D-glucosamine(2-) | cytosol | 2.7.7.23 | 474186.5.53_5_4.peg | -
UAG2E: UDP-N-acetylglucosamine 2-epimerase | UDP-N-acetyl-alpha-D-glucosamine(2-) ⇌ UDP-N-acetyl-D-mannosamine | cytosol | 5.1.3.14 | 474186.10.peg.2191 | -
UACMAMAT: beta-1,4-N-acetylmannosaminyltransferase | UDP-N-acetyl-D-mannosamine + Undecaprenyl diphospho N-acetyl-glucosamine ⇌ N-Acetyl-beta-D-mannosaminyl-1,4-N-acetyl-D- glucosaminyldiphosphoundecaprenol + H+ + UDP | cytosol | 2.4.1.187 | - | -
UAG2EMA: UDP-N-acetyl-D-glucosamine 2-epimerase (Hydrolysis) | H2O + UDP-N-acetyl-alpha-D-glucosamine(2-) ⇌ N-acetyl-D-mannosamine + H+ + UDP | cytosol | 3.2.1.183, 5.1.3.14, 5.1.3.7 | 474186.10.peg.2191 | -
AMANK: N-Acetyl-D-Mannosamine Kinase | N-acetyl-D-mannosamine + ATP → N-acetyl-D-mannosamine 6-phosphate(2-) + ADP + H+ | cytosol | 2.7.1.60 | 474186.10.peg.1549 | -
UAG4E: UDP-N-Acetylglucosamine 4-Epimerase | UDP-N-acetyl-alpha-D-glucosamine(2-) ⇌ UDP-N-acetyl-D-galactosamine(2-) | cytosol | 5.1.3.7 | 474186.10.peg.833 or 474186.10.peg.1676 or 474186.10.peg.2115 or 474186.10.peg.373 | -
UAGCVT_r: UDP-N-acetylglucosamine 1-carboxyvinyltransferase (EC 2.5.1.7) | Phosphoenolpyruvate + UDP-N-acetyl-alpha-D-glucosamine(2-) ⇌ phosphate + UDP-N-acetyl-3-O-(1-carboxyvinyl)-D-glucosamine | cytosol | 2.5.1.7 | 474186.10.peg.929 or 474186.10.peg.1953 | -

Genes: 474186.10.peg.2287, 474186.10.peg.2288, 474186.10.peg.1066, 474186.10.peg.104, 474186.10.peg.61, 474186.10.peg.1549, 474186.10.peg.331, 474186.10.peg.346, 474186.5.1643.peg, 474186.10.peg.2191, 474186.10.peg.833, 474186.10.peg.1676, 474186.10.peg.2115, 474186.10.peg.373, 474186.10.peg.929, 474186.10.peg.1953, 474186.5.53_5_4.peg